Exchange/demand reaction in Mus musculus (part 2 of 2)
Subsystem of Mus musculus (SchroederLabWSU/ecMMU1868-TPS), a genome-scale metabolic model of Mus musculus. It holds 1785 reactions.

Boundary reactions, extracellular, leaves the system: Iron (Fe3+); Flavin Mononucleotide; Formyl-N-Acetyl-5-Methoxykynurenamine; Folate; Formate; N-Formimidoyl-L-Glutamate; D-Fructose; Iii3Fuc-Nlc6Cer; Lea Glycolipid; L-Fucose; (Gal)2 (GalNac)1 (Glc)1 (GlcNac)1 (LFuc)2 (Cer)1; Iv3-A-Neuac,Iii3-A-Fuc-Nlc4Cer; Iv3-A-Neu5Ac,Iii4-A-Fuc-Lc4Cer; Ley Glycolipid; V3Fuc,Iii3Fuc-Nlc6Cer; (Gal)4 (Glc)1 (GlcNac)3 (LFuc)3 (Cer)1; (Gal)3 (Glc)1 (GlcNac)2 (LFuc)3 (Cer)1; Leb Glycolipid; Lacto-N-Fucopentaosyl Iii Ceramide; (Gal)3 (Glc)1 (GlcNac)1 (LFuc)2 (Cer)1; Fucosyl Galactosylgloboside; Fumarate; fluvastatin; des-isopropyl-dihydro-fluvastatin-tetranor; des-isopropyl-dihydro-fluvastatin-tetranor-glucuronide; D-Glucose 1-Phosphate; Glycerophosphocholine; D-Galactose; Gal-GlcNac-Gal Globoside; D-Galactosamine; (Gal)3 (Glc)1 (GlcNac)1 (LFuc)1 (Cer)1; (Gal)4 (Glc)1 (GlcNac)2 (LFuc)1 (Cer)1; (Gal)6 (Glc)1 (GlcNac)3 (LFuc)2 (Cer)1; Gal-Gal-Gal-Gal-Gal-Glc-Cer; D-Galactosyl-N-Acylsphingosine; Galactitol; D-Glucosamine; Globoside; Glycocholic acid 3-sulfate; Glycochenodeoxycholic acid 3-sulfate; Glycocholate; N-Acetylneuraminosyl-D-Galactosyl-N-Acetyl-D-Galactosaminyl-(N-Acetylneuraminosyl)-D-Galactosyl-D-Glucosylceramide Dianion; Gd1Beta; Gd1C; GalNac-Beta1->4(Neuac-Alpha2->8Neuac2->3)Gal-Beta1->4Glc-Beta1->1'Cer; Gd3; Glycodeoxycholic acid 3-sulfate; Guanosine-5'-Diphosphate; glucuronide-conjugate of 3-methoxy-acetaminophen; D-Gluconate; D-Glucarate; D-Glucuronate; Beta Glucan-Glycocholate Complex; L-Glutamine; Glutaminyl-Asparaginyl-Glutamine; Glutaminyl-Histidyl-Histidine; Glutaminyl-Histidyl-Lysine; Glutaminyl-Lysyl-Lysine; Glutaminyl-Lysyl-Tryptophan; Glutaminyl-Prolyl-Glutamate; Glutaminyl-Tryptophanyl-Glutamate; Glutaminyl-Tyrosyl-Leucine; Beta Glucan-Taurocholic Acid Complex; Beta Glucan-Taurodeoxycholic Acid Complex; L-Glutamate; 5-L-Glutamyl-L-Alanine; Glutaminyl-Arginyl-Leucine; Glutaminyl-Asparaginyl-Leucine; Gamma-L-Glutamyl-L-Cysteine; Glutamyl-Glutamate; Glutamyl-Isoleucyl-Lysine; Glutamyl-Leucine; Glutamyl-Methionine; Glutamyl-Methioninyl-Histidine; D-Glucosyl-N-Acylsphingosine; Glutaconate; Glutamyl-Threonine; Glutamyl-Threonyl-Lysine; Glutamyl-Tryptophanyl-Alanine; Glyoxylate; Glycine; D-Glyceraldehyde; Glycine Betaine; Glycerol 2-Phosphate; Glycerol 3-Phosphate; D-Glycerate; (S)-Glycerate; Glycerol; Glycolate; Glycyl-Glycine; Glycogen, Structure 2 (Glycogenin-1,6-{7[1,4-Glc], 4[1,4-Glc]}); Glycogen, Structure 4 (Glycogenin-1,6-{2[1,4-Glc], [1,4-Glc]}); Glycogen, Structure 5 (Glycogenin-2[1,4-Glc]); Glycyl-Histidyl-Asparagine; Glycyl-Histidyl-Lysine; Glycylleucine; Glycyl-Lysyl-Cysteine; Glycyl-Lysyl-Phenylalanine; Glycyl-Phenylalanine; Glycylproline; Glycylsarcosine; Glycyl-Tyrosyl-Lysine; Glycyl-Valyl-Histidine; Gliclazide; Alpha-N-Acetylneuraminosyl-(2->3)-Beta-D-Galactosyl-(1->4)-Beta-D-Glucosylceramide; Guanosine-5'-Monophosphate; GlcNac-Alpha-1,4-Core 1; GlcNac-Alpha-1,4-Core 2; Gp1C; Gp1C Alpha; Glycophosphatidylinositol (Gpi) Signal Sequence (C-Terminal Peptide); Gq1B; Gq1Balpha; Guanosine; Gt1A; glucuronide-thiomethyl-acetaminophen conjugate; Glutathione Disulfide (Oxidized Glutathione); Reduced Glutathione; Guanosine-5'-Triphosphate; Guanine; Guanidinoacetic Acid; Glycoursodeoxycholic acid 3-sulfate; Gums; Guar Gum-Deoxyxholic Acid Complex; Guar Gum-Glycocholate Complex; Guar Gum-Taurocholic Acid Complex; Carbonic Acid; Hydrogen Peroxide; 3-Hydroxy-L-Kynurenine; Hyaluronan; Hyaluronan Biosynthesis, Precursor 1; Hyocholic acid-24glucuronide, HCA-24G; Hyocholic acid-6glucuronide, HCA-6G; Bicarbonate; Umbelliferone; L-Homocysteine; Hyodeoxycholic acid-24glucuronide, HDCA-24G; Hyodeoxycholic acid-6glucuronide, HDCA-6G; Hexadecanoate (N-C16:0); Hexadecenoate (N-C16:1); Palmitoleoyl-Carnitine; Trans-Hexadec-2-Enoyl Carnitine; High Density Lipoprotein; Heptadecanoyl Thanolamide (C17:0); 4-Hydroxyestradiol; Cerotic Acid; Hexadecenoyl Ethanolamide, C16:1-Ethanolamide (Delta 9); Hexadecanediocacid; (Z,Z,Z)-7,10,13-Hexadecatrienoic Acid; Hexanoyl-Glycine.

Boundary reactions, extracellular, leaves the system: Homogentisate; Histidyl-Arginyl-Cysteine; Histidyl-Arginyl-Serine; Histidyl-Aspartate; Histidyl-Cystyl-Cysteine; Histidyl-Glutaminyl-Alanine; Histidyl-Glutamate; Histidyl-Glutamyl-Glutamine; Histidyl-Lysyl-Lysine; Histidyl-Histidyl-Lysine; Histidyl-Lysyl-Alanine; Histidyl-Lysyl-Glutamate; Histidyl-Lysyl-Isoleucine; Histidyl-Lysyl-Threonine; Histidyl-Lysyl-Valine; Histidyl-Methionine; Histidyl-Methionyl-Glutamine; Histidyl-Phenylalanyl-Arginine; Histidyl-Prolyl-Lysine; Histamine; Histidyl-Tryptophanyl-Histidine; Homocarnosine; Homocitrulline; Hydroxy Nifedipine; L-Homoserine; Homovanillate; Margaric Acid; Trans-Delta-2-Heptadecanoic Acid; 4 Hydroxy Retinoic Acid; Heparan Sulfate Proteoglycan; 6 Alpha Hydroxy Taxol/ 6 Alpha Hydroxy Paclitaxel; Hexanoate (N-C6:0); Hypoxanthine; Hexanoyl Coenzyme A (N-C6:0Coenzyme A); Hyocholic acid; gamma-Muricholate; Hypotaurine; Iodide; ibuprofen-R; ibuprofen-S; ibuprofen acyl glucuronide; Isochenodeoxycholic acid; 3beta,7alpha-Dihydroxy-5beta-cholanic acid; Isocitric Acid; Intermediate Density Lipoprotein; L-Iduronate; Inosine-5'-Diphosphate; Isoleucyl-Arginyl-Isoleucine; Isoleucyl-Asparaginyl-Histidine; Isolecyl-Aspartate; Isolecyl-Glutaminyl-Glutamate; Isolecyl-Glycyl-Arginine; Isolecyl-Prolyl-Lysine; Isolecyl-Seryl-Arginine; Isolecyl-Tryptophanyl-Tyrosine; Imidazol-4-Ylacetate; Inosine-5'-Monophosphate; Indole-3-Acetate; Myo-Inositol; Inosine; Isochenodeoxycholic acid; 3beta,7alpha,12alpha-Trihydroxy-5beta-cholanic acid; 3'-hydroxy-iso-delta-4',5'-hydroxy acid form of lovastatin; Isomaltose, Brachiose; Itaconic Acid; Iinosine-5'-Triphosphate; Isovaleryl Carnitine; 2-Keto-3-Deoxy-D-Glycero-D-Galactononic Acid; Keratan Sulfate I, Degradation Product 1; Keratan Sulfate I; Keratan Sulfate Ii (Core 2-Linked); Keratan Sulfate Ii (Core 4-Linked); Kynurenic Acid; Lanosterol; Lithocholic acid-24glucuronide, CDCA-24G; Lithocholic acid-3glucuronide, CDCA-3G; Lithocholic acid 3-sulfate; Lactose; Low Density Lipoprotein; Leucyl-Alanyl-Arginine; Leucyl-Asparaginyl-Aspartate; Leucyl-Aspartyl-Lysine; Leucyl-Glycine; Leukotriene A4; Leukotriene B4; W-Carboxy Leukotriene B4; W-Hydroxyl Leukotriene B4; Leukotriene C4; Leukotriene D4; Leukotriene E4; Leukotriene F4; Leucylleucine; Leucyl-Leucyl-Tryptophan; Leucyl-Proline; Leucyl-Prolyl-Arginine; Leucyl-Seryl-Tryptophan; Leucyl-Tryptophan; Leucyl-Tryptophanyl-Arginine; Leucyl-Tyrosyl-Tyrosine; Leucyl-Valine; Lignocerate; Limonene; Linoleoyl Ethanolamide; Lipoate; Linoelaidic Acid (All Trans C18:2); 6Z,9Z-Octadecadienoylcarnitine; Linoleate; Linoleyl Carnitine; Alpha-Linolenate; Gamma-Linolenate; Lipoamide; Losartan-E3174/ losartan-M6; Losartan-N1-glucuronide; Losartan; Losartan-M1; Losartan-M2; Losartan-M4 (glucuronide derivative); Losartan-M5; Losartan-N2-glucuronide / Losartan-M7; lovastatin lactone form; lovastatin-hydroxyacid form; Lysyl-Arginyl-Leucine; Lysyl-Cysteinyl-Histidine; Lysyl-Glutaminyl-Phenylalanine; Lysyl-Glutamyl-Glutamate; Lysyl-Lysyl-Lysine; Lysyl-Phenylalanyl-Isoleucine; Lysyl-Tryptophanyl-Arginine; Lysyl-Tyrosyl-Isoleucine; Lysyl-Valyl-Phenylalanine; Lysyl-Valyl-Tryptophan; M3Gacpail Prot Heparan Sulfate; Monoacylglycerol 2; 1-Arachidonoyl Glycerol; 1-Linoleoylglycerol; 1-Oleoylglycerol; 1-Palmitoylglycerol; 1-Stearoylglycerol; (S)-Malate; Malonyl Coenzyme A; Maltose; Maltoheptaose; Maltohexaose; Maltopentaose; Maltotriose; Maltotetraose; D-Mannose; Midazolam; Midazolam-glucuronide; Melatonin; ({[(mannosyl),(phosphoethanolaminyl)]-dimannosyl},{phosphoethanolaminyl})-mannosyl-glucosaminyl-acylphosphatidylinositol-Protein (M4B); Methanol; Metanephrine.

Boundary reactions, extracellular, leaves the system: acetaminophen-mercapturate-conjugate/N-acetyl-cysteine-acetaminophen; 3-Mercaptolactate-Cysteine Disulfide; Methionyl-Arginyl-Leucine; Methionyl-Asparaginyl-Tyrosine; Methionyl-Glutaminyl-Tyrosine; Methionyl-Glycyl-Arginine; Methionyl-Histidyl-Lysine; Methyl-Succinate; Methionyl-Methionyl-Isoleucine; Methionyl-Phenylalanyl-Arginine; Methionyl-Tryptophanyl-Phenylalanine; (R)-Mevalonate; Methyl-hydroxy-gliclazide; N(Tele)-Methylhistaminium; 1D-Myo-Inositol 1-Phosphate; 5,10-Methylenetetrahydrofolate; Methylammonium; Menaquinone-10; Menaquinone-11; Menaquinone-7; Menaquinone-8; Menaquinone-9; Methylglyoxal; Mevalonate-Lactone; N-Acetyl-Beta-D-Glucosaminyl-1,2-Alpha-D-Mannosyl-1,3-(N-Acetyl-Beta-D-Glucosaminyl-1,2-Alpha-D-Mannosyl-1,6)-(N-Acetyl-Beta-D-Glucosaminyl-1,4)-Beta-D-Mannosyl-1,4-N-Acetyl-Beta-D-Glucosaminyl-R; ((N-Acetyl-D-Glucosaminyl)5-(Alpha-D-Mannosyl)2-Beta-D-Mannosyl-Diacetylchitobiosyl)-L-Asparagine (Protein); N(8)-Acetylspermidine; Nicotinate; N-Acetylvanilalanine; Nicotinamide Adenine Dinucleotide; Nicotinamide Adenine Dinucleotide Phosphate; Nicotinamide; N-desmethyl-rosuvastatin; Nifedipine; acid metabolite of nifedipine; lactone form of nifedipine; Nitropyridine metabolite of nifedipine; hydroxy metabolite of nifedipine; Nicotinate D-Ribonucleotide; Nifedipine; Nitrite; Nitric Oxide; L-Normetanephrine; Naphthalene; Norepinephrine; Sulfate Derivative Of Norepinephrine; Nervonic Acid; N-(Omega)-Hydroxyarginine; Superoxide; Oxaloacetate; 9-O-Acetylated Gd3; 9-O-Acetylated Gt3; Octadecanoate (N-C18:0); Octadecenoate (N-C18:1); Octanoate (N-C8:0); L-Oleoylcarnitine; Hydroxide Ion; Oleoyl Ethanolamide; Omeprazole; Naphthalene Epoxide; D-Ornithine; Ornithine; Orotidine 5'-Phosphate; Orotate; Oxalate; oxypurinol-1-riboside; oxypurinol-7-riboside; oxypurinol; Phosphatidate; Phenylacetate; 1-Alkyl 2-Acteylglycerol 3-Phosphocholine; 1-Arachidonoylglycerophosphoinositol; 1-Palmitoylglycerophosphoinositol; 1-Stearoylglycerophosphoinositol; Pantetheine 4-Phosphate; 2-Linoleoylglycerophosphocholine; 2-Oleoylglycerophosphocholine; 2-Palmitoylglycerophosphocholine; 2-Stearoylglycerophosphocholine; Phosphatidylcholine; 1-Arachidonoyl-Glycero-3-Phosphocholine; 1-Docosahexaenoylglycerophosphocholine; 1-Eicosadienoylglycerophosphocholine (Delta 11,14); 1-Eicosatrienoylglycerophosphocholine (Delta 11, 14, 17); 1-Heptadecanoylglycerophosphocholine; 1-Linoleoylglycerophosphocholine (Delta 9,12); 1-Myristoylglycerophosphocholine; 1-Octadeca-Trienoylglycerophosphocholine, Sn1-Lpc (18:3, Delta 6, 9, 12); 1-Octadeca-Trienoylglycerophosphocholine, Sn1-Lpc (18:3, Delta 9, 12, 15); 1-Nonadecanoylglycerophosphocholine, Sn1-Lpc (19:0); 1-Eicosenoylglycerophosphocholine (Delta 11) ,Sn1-Lpc (20:1); 1-Dihomo-Linolenoylglycerophosphocholine (20:3, Delta 8, 11, 14), Lysopc A C20:3; 1-Eicosatetraenoylglycerophosphocholine (Delta 8, 11, 14, 17), Sn1-Lpc (20:4); 1-Eicosapentenoylglycerophosphocholine (Delta 5, 8, 11, 14, 17), Sn1-Lpc (20:5); 1-Docosatetraenoylglycerophosphocholine (Delta 7, 10, 13, 16), Sn1-Lpc (22:4); 1-Docosapentenoylglycerophosphocholine (Delta 4, 7, 10, 13, 16), Sn1-Lpc (22:5)-W6; 1-Docosapentenoylglycerophosphocholine (Delta 7, 10, 13, 16, 19), Sn1-Lpc (22:5)-W3; 1-Docosahexenoylglycerophosphocholine (Delta 4, 7, 10, 13, 16, 19), Sn1-Lpc (22:6); 1-Lignocericylglycerophosphocholine (24:0), Lysopc A C24; Lysopc A C26:1 (Delta 5); Lysopc A C28:1 (Delta 5); Lysopc A C28:0; Lysophosphatidylcholine pool, average acyl composition; 1-Oleoylglycerophosphocholine (Delta 9); 1-Palmitoylglycerophosphocholine; 1-Palmitoleoylglycerophosphocholine (Delta 9); 1-Stearoylglycerophosphocholine; Erythro-5-Hydroxy-L-Lysine; Phosphocreatine; P-Cresol; O-Propanoylcarnitine; P-Cresol Sulfate; 1-Didecanoylglycerophosphoethanolamine (C12:0 Pe); 1-Tridecanoylglycerophosphoethanolamine (C13:0 Pe); 1-Myristoylglycerophosphoethanolamine (C14:0 Pe); 1-Pentadecanoylglycerophosphoethanolamine (C15:0 Pe); 1-Hexadecenoylglycerophosphoethanolamine (C16:1 Pe, Delta 9); 1-Heptadecanoylglycerophosphoethanolamine (C17:0 Pe); 1-Eicosatrienoylglycerophosphoethanolamine (Delta 11, 14, 17), Lpe (20:3); 1-Docosatetraenoyglycerophosphoethanolamine (22:4, Delta 7, 10, 13, 16); 1-Docosahexenoylglyceroethanolamine (Delta 4, 7, 10, 13, 16, 19), Lpe (22:6); 2-Linoleoylglycerophosphoethanolamine; Phosphatidylethanolamine; 1-Arachidonoyl-Sn-Glycero-3-Phosphoethanolamine; Pectin; Pectin-Deoxycholic Acid Complex; Pectin-Glycocholate Complex; Pectin-Taurocholic Acid Complex; 1-Dihomo-Linolenoylglycerophosphoethanolamine (20:3, Delta 8, 11, 14); 1-Linoleoylglycerophosphoethanolamine (Delta 9,12); Pentadecanoyl Thanolamide (C15:0); 1-Oleoylglycerophosphoethanolamine (Delta 9); Phosphoenolpyruvate; 1-Palmitoylglycerophosphoethanolamine; Peptidyl-L-Lysine; Perillyl Alcohol; 1-Stearoylglycerophosphoethanolamine; Phosphatidylglycerol; Phenylacetylglycine; (2S)-4-Carbamoyl-2-(2-Phenylacetamido)Butanoate; Phenylacetylglycine; Phenylalanyl-Asparaginyl-Methionine; Phenylalanyl-Aspartate; Phenylalanyl-Glutaminyl-Phenylalanine; Phenylalanyl-Leucine; Phenylalanyl-Leucyl-Aspartate; Phenylalanyl-Leucyl-Histidine; Phenylalanyl-Lysyl-Alanine; Phenylalanyl-Lysyl-Proline; Protoheme.

Boundary reactions, extracellular, leaves the system: Phenylalanyl-Phenylalanine; Phenylalanyl-Phenylalaninyl-Asparagine; Phenylalanyl-Phenylalaninyl-Threonine; Phenylalanyl-Prolyl-Arginine; Phenylalanyl-Seryl-Tryptophan; Phenylalanyl-Threonyl-Lysine; Phenylalanyl-Tryptophanyl-Leucine; Phenylalanyl-Tyrosine; Phenylalanyl-Tyrosinyl-Glutamine; Phenylalanyl-Tyrosinyl-Lysine; Phenyllactate; Phylloquinone; Keto-Phenylpyruvate; Phytanate; Palmitoylethanolamide; L-Palmitoylcarnitine; Propionate; Porphobilinogen; Diphosphate; Propionyl-Glycine; Protoporphyrin; Pregnenolone; Pregnenolone Sulfate; Progesterone; Pristanic Acid; L-Proline; Prolyl-Arginyl-Aspartate; Prolyl-Arginyl-Cysteine; Prolyl-Asparaginyl-Cysteine; Prolyl-Cysteine; des-isoproylpropionic-acid-fluvastatin; Prolyl-Glutaminyl-Proline; Prolyl-Glutamatsyl-Lysine; L-Prolinylglycine; Prolyl-Histidine; Prolyl-Histidyl-Tyrosine; Prolyl-Leucyl-Arginine; Prolyl-Lysyl-Proline; Prolyl-Phenylalanine; Prolyl-Prolyl-Arginine; Prolyl-Prolyl-Proline; Prostaglandin D2; Prostaglandin E1; Prostaglandin E2; Prostaglandin F2Alpha; Prostaglandin H2; Prostaglandin I2; Prolyl-Tryptophanyl-Lysine; Prolyl-Tryptophanyl-Threonine; Prolyl-Valyl-Glutamine; 5-Phospho-Alpha-D-Ribose 1-Diphosphate; Phosphatidylserine; O-Phospho-L-Serine; Psyllium; Psillium-Glycocholic Acid Complex; Psyllium-Taurocholic Acid Complex; Psyllium-Taurodeoxycholic Acid Complex; Pentadecanoic Acid; Putrescine; Pantetheine; pitavastatin; pitavastatin-lactone; pitavastatin-M13; pitavastatin-M3; pravastatin; pravastatin glucuronide; Pyridoxamine; Pyridoxal 5-Phosphate; Pyridoxal; Pyruvate; Ubiquinone-10; Ubiquinol-10; Quinolinic Acid; D-Ribulose; D-Ribitol; Fatty Acid Retinol; Retinal; 9-Cis-Retinol; 11-Cis-Retinol; Retinol; Retinoyl Glucuronide; D-Ribose; rosuvastatin; rosuvastatin-5S-lactone; Pa6; De-Fuc Form Of Pa6 (Wo Peptide Linkage); De-Fuc Form Of Pa6; sulphate-conjugate-3-methoxy-acetaminophen; Sialyl-Tn Antigen; L-Saccharopinate; Sarcosine; D-Sorbitol; Sebacicacid; L-Serine; Seryl-Arginyl-Alanine; Seryl-Arginyl-Tryptophan; Seryl-Cysteinyl-Arginine; Seryl-Glycyl-Glutamate; Seryl-Lysyl-Histidine; Seryl-Phenylalanyl-Lysine; Seryl-Tryptophanyl-Histidine; (S)-3-Sulfonatolactate; S-Sulfo-L-Cysteine; simvastatin lactone form; simvastatin dihydroxy acid form; Sulfite; Sphingosylphosphorylcholine; (2S,3R)-2-Azaniumyl-3-Hydroxyoctadecyl Phosphate; Sphinganine; Sphingosine; Sm (D18:0/24:1), Sphingomyelin; Sm (D18:1/14:0), Sphingomyelin; Sm (D18:1/15:0), Sphingomyelin; Sm (D18:1/16:1), Sphingomyelin; Sm (D18:1/16:0), Sphingomyelin; Sm (D18:1/17:0), Sphingomyelin; Sm (D18:1/18:1), Sphingomyelin; Sm (D18:1/18:0), Sphingomyelin; Sm (D18:1/20:1), Sphingomyelin; Sm (D18:1/20:0), Sphingomyelin; Sm (D18:1/21:0), Sphingomyelin; Sm (D18:1/22:1), Sphingomyelin; Sm (D18:1/22:0), Sphingomyelin; Sm (D18:1/23:0), Sphingomyelin; Sm (D18:0/24:0), Sphingomyelin; Sm (D18:0/25:0), Sphingomyelin; Sphingomyelin; Sphingosine 1-Phosphate; Spermidine; Spermine; Squalene; Serotonin; sulphate-conjugate of thiomethyl-acetaminophen; O-Octadecanoyl-R-Carnitine; Stearoyl Ethanolamide; Starch, Structure 1 (1,6-{7[1,4-Glc], 4[1,4-Glc]}); Starch, Structure 2 (1,6-{2[1,4-Glc], [1,4-Glc]}); Stearidonic Acid C18:4, N-3; Suberic Acid; Suberyl-Glycine; Succinylacetone; Succinate; Sucrose; Succinic Semialdehyde; sulphate-conjugate-acetaminophen; Tacrolimus; D-Tagatose; Triglyceride; Taurine; taurine conjugate of S-ibuprofen.

Boundary reactions, extracellular, leaves the system: Paclitaxel; Taurocholic acid 3-sulfate; Taurochenodeoxycholic acid 3-sulfate; Taurocholic acid; Thiocyanate; Taurodeoxycholic acid 3-sulfate; Taurochenodeoxycholate; Taurodeoxycholic Acid; Tetradecadienoyl Carnitine; Cia-5,8, Tetradecadienoic Acid; C14:0-Ethanolamide, Tetradecanoyl Ethanolamide; Tetradecenoyl Carnitine; 6Z,9Z,12Z,15Z,18Z,21Z-Tetracosahexaenoic Acid; 9Z,12Z,15Z,18Z,21Z-Tetracosapentaenoic Acid; 6Z,9Z,12Z,15Z,18Z-Tetracosapentaenoic Acid; 9Z,12Z,15Z,18Z-Tetracosatetraenoic Acid; 5,6,7,8-Tetrahydrobiopterin; 3Alpha,7Alpha,12Alpha-Trihydroxy-5Beta-Cholestanoate; 7Z,10Z-Hexadecadienoic Acid; 5,6,7,8-Tetrahydrofolate; Thiamin Monophosphate; Thiamine-Triphosphate; Threonyl-Arginyl-Tyrosine; Threonyl-Asparaginyl-Tyrosine; threo-isomer of fluvastain; Threonyl-Glutaminyl-Glutamate; Threonyl-Glutaminyl-Tyrosine; Threonyl-Histidinyl-Histidine; Threonyl-Isoleucyl-Arginine; Threonyl-Methionyl-Arginine; L-Threonate; Threonyl-Phenylalanyl-Arginine; Threonyl-Seryl-Arginine; Threonyl-Threonyl-Arginine; Threonyl-Tyrosyl-Methionine; Thymine; Thymidine; Taurohyocholic acid; N-(3alpha,6alpha,7alpha-Trihydroxy-5beta-cholan-24-oyl)taurine; L-Thyroxine; Tiglyl Glycine; trans-lactone-fluvastatin; Torasemide; Torasemide-M1; Torasemide-M3; Torasemide-M5; N6,N6,N6-Trimethyl-L-Lysine; Timnodonic Acid C20:5, N-3; Tolbutamide; Trehalose; Tridecanoyl Thanolamide (C13:0); 3,3,5-Triiodo-L-Thyronine; Triiodothyronine Sulfate; triol metabolite of pravastatin; Tryptophanyl-Alanyl-Proline; Tryptophanyl-Arginyl-Alanine; Tryptophanyl-Aspartyl-Aspartate; Tryptophanyl-Glutaminyl-Glutamine; Tryptophanyl-Glutamyl-Glycine; Tryptophanyl-Glutamyl-Leucine; Tryptophanyl-Glutamyl-Proline; Tryptophanyl-Glutamyl-Tyrosine; Tryptophanyl-Glycyl-Aspartate; Tryptophanyl-Glycyl-Leucine; Tryptophanyl-Glycyl-Phenylalanine; Tryptophanyl-Glycyl-Valine; Tryptophanyl-Histidyl-Methionine; Tryptophanyl-Isoleucyl-Lysine; Tryptophanyl-Isoleucyl-Tryptophan; Tryptophanyl-Leucyl-Valine; Tryptophanyl-Lysine; Tryptophanyl-Methionyl-Arginine; Tryptophanyl-Methionyl-Valine; Tryptophanyl-Phenylalanine; Tryptophanyl-Prolyl-Glycine; Tryptophanyl-Prolyl-Leucine; Tryptophanyl-Prolyl-Valine; Tryptophanyl-Seryl-Tyrosine; Tryptophanyl-Threonyl-Glutamate; Tryptophanyl-Threonyl-Isoleucine; Tryptophanyl-Threonyl-Tyrosine; Tryptophanyl-Tyrosyl-Glutamine; Tryptophanyl-Tyrosyl-Tyrosine; Tryptophanyl-Valyl-Aspartate; Tryptamine; thiomethyl-sulphoxide-acetaminophen-glucuronide; thiomethyl-sulphoxide-acetaminophen-sulphate; Testosterone; Testosterone 3-Glucosiduronic Acid; Testosterone Sulfate; Thiosulfate; Tetradecanoic Acid; 9E-Tetradecenoic Acid (N-C14:1); Tetradecenoylcarnitine(5); Tauroursodeoxycholic acid 3-sulfate; Thromboxane A2; Thromboxane B2; Tyramine; Tyramine O-Sulfate; L-Tyrosine; Tyrosyl-Alanine; Tyrosyl-Alaninyl-Phenylalanine; Tyrosyl-Arginyl-Glutamate; Tyrosyl-Arginyl-Serine; Tyrosyl-Aspartyl-Arginine; Tyrosyl-Cysteinyl-Glycine; Tyrosyl-Cysteinyl-Threonine; Tyrosyl-Glutamate; Tyrosyl-Leucyl-Arginine; Tyrosyl-Phenylalanyl-Tyrosine; Tyrosyl-Threonine; Tyrosyl-Tryptophanyl-Phenylalanine; Tyrosyl-Tyrosine; Tyrosyl-Valyl-Methionine; Ursocholic acid; 3alpha,7beta,12alpha-Trihydroxy-5beta-cholan-24-oic acid; 3alpha,7beta,12alpha-Trihydroxy-5beta-cholanic acid; 7beta-Hydroxyisocholic acid; 7-Epicholic acid; Ursodeoxycholic acid 3-sulfate; Uridine Diphosphate; Uridine-5'-Diphosphate-Glucose; Uridine-5'-Diphosphate-D-Galactose; Uridine-5'-Diphosphate-Glucuronate; Uridine-5'-Monophosphate; Uracil; Urate; Urocanate; Urea; Uridine; Uridine-5'-TrIphosphate; Vaccenic Acid; Valyl-Arginyl-Glycine; Valyl-Histidyl-Asparagine; Valyl-Leucyl-Phenylalanine; Valyl-Lysyl-Tyrosine; Valyl-Phenylalanyl-Arginine; Valyl-Prolyl-Tryptophan; Valyl-Seryl-Arginine; Valyl-Tryptophanyl-Phenylalanine; Valyl-Tryptophanyl-Valine; Valyl-Valine; Vanil-Lactate; Calciol; W-Hydroxyl Arachidonic Acid; Omega Hydroxy Dodecanoate (N-C12:0); Omega Hydroxy Hexadecanoate (N-C16:0); W Hydroxy Testosterone; Omega Hydroxy Tetradecanoate (N-C14:0); Xanthine; Xanthylic Acid; (24S)-24-Hydroxycholesterol; 25-Hydroxycholesterol; 27-Hydroxycholesterol; 5Beta-Cholestane-3Alpha,7Alpha,26-Triol.

Boundary reactions, extracellular, leaves the system: 7Alpha-Hydroxycholest-4-En-3-One; 7Alpha,12Alpha-Dihydroxycholest-4-En-3-One; 1-Vaccenoyl-Cholesterol, Cholesterol-Ester (18:1, Delta 11); 1-Linoleoyl-Cholesterol, Cholesterol-Ester (18:2, Delta 9, 12); 1-Gamma-Linolenoyl-Cholesterol, Cholesterol-Ester (18:3, Delta 6, 9, 12); Cholesteryl Arachidonate, Cholesterol-Ester (20:4, Delta 5,8,11,14); 1-Timnodnoyl-Cholesterol, Cholesterol-Ester (20:5, Delta 5,8,11,14,17); Cholesteryl Docosahexanoate, Cholesterol-Ester (22:6, Delta 4,7,10,13,16,19); (24S)-7Alpha,24-Dihydroxycholesterol; 7Alpha,25-Dihydroxycholesterol; 7Alpha,27-Dihydroxycholesterol; Xanthosine; Aldehydo-D-Xylose; Xylitol; D-Xylulose; L-Xylulose; (+)-Gama-Tocopherol; Zinc.

Boundary reactions, extracellular, both ways: Calcium; Chloride; D-Glucose; Water; Proton; L-Histidine; L-Isoleucine; Potassium; L-Leucine; L-Lysine; L-Methionine; Sodium; Ammonium; Oxygen; L-Phenylalanine; Orthophosphate; (R)-Pantothenate; Pyridoxine; All-Trans-Retinoate; Riboflavin; Sulfate; Thiamin; L-Threonine; L-Tryptophan; L-Valine.

Boundary reactions, extracellular, closed by default: (R)-Lactate.

Boundary reactions, extracellular, enters the system: (S)-Lactate.